One subsystem of MM130.1 (migp11/consistency-analysis), a genome-scale metabolic model of an organism or community that the file does not name: 8 reactions and 1 gene.

1. alpha,alpha-Trehalose glucohydrolase, EC 3.2.1.28
   TRHL + H2O <=> 2 D-Glucose  (cytosol)
   Genes: GENE

2. alpha,alpha-Trehalose-6-phosphate phosphoglucohydrolase, EC 3.2.1.93
   Trehalose 6-phosphate + H2O <=> D-glucose-6-phosphate + D-Glucose  (cytosol)
   Genes: GENE

3. glucose/mannose:H+ permease
   D-Glucose [extracellular] + D-Mannose [cytosol] + H+ [cytosol] <=> H+ [extracellular] + D-Glucose [cytosol] + D-Mannose [extracellular]
   Genes: GENE

4. D-glucose transport in via proton symport
   H+ [extracellular] + D-Glucose [extracellular] <=> H+ [cytosol] + D-Glucose [cytosol]
   Genes: GENE

5. D-mannose transport in via proton symport
   H+ [extracellular] + D-Mannose [extracellular] <=> D-Mannose [cytosol] + H+ [cytosol]
   Genes: GENE

6. trehalose 6-phosphate:phosphate b-D-glucosyltransferase, EC 2.4.1.216
   Phosphate + H+ + Trehalose 6-phosphate <=> D-glucose-6-phosphate + beta-D-Glucose 1-phosphate  (cytosol)
   Genes: GENE

7. Glucose-phosphotransferase (PTS) system
   Phosphoenolpyruvate [cytosol] + D-Glucose [extracellular] <=> D-glucose-6-phosphate [cytosol] + Pyruvate [cytosol]
   Genes: GENE

8. trehalose transport via PEP:Pyr PTS, EC 2.7.1.69
   TRHL [extracellular] + Phosphoenolpyruvate [cytosol] <=> Pyruvate [cytosol] + Trehalose 6-phosphate [cytosol]
   Genes: GENE

Subsystem: Trehalose Uptake and Utilization